# Cardiolipin Biosynthesis CL(20:2(11Z,14Z)/14:0/20:3(11Z,14Z,17Z)/16:0) (SMP0671650)

Organism: Rattus norvegicus
Category: Metabolite Pathway / Metabolic
Propagated by homology from SMP0228945

## Summary
Cardiolipin (CL) is an important component of the inner mitochondrial membrane where it constitutes about 20% of the total lipid composition. It is essential for the optimal function of numerous enzymes that are involved in mitochondrial energy metabolism (Wikipedia). Cardiolipin biosynthesis occurs mainly in the mitochondria, but there also exists an alternative synthesis route for CDP-diacylglycerol that takes place in the endoplasmic reticulum. This second route may supplement this pathway. All membrane-localized enzymes are coloured dark green in the image. First, dihydroxyacetone phosphate (or glycerone phosphate) from glycolysis is used by the cytosolic enzyme glycerol-3-phosphate dehydrogenase [NAD(+)] to synthesize sn-glycerol 3-phosphate. Second, the mitochondrial outer membrane enzyme glycerol-3-phosphate acyltransferase esterifies an acyl-group to the sn-1 position of sn-glycerol 3-phosphate to form 1-acyl-sn-glycerol 3-phosphate (lysophosphatidic acid or LPA). Third, the enzyme 1-acyl-sn-glycerol-3-phosphate acyltransferase converts LPA into phosphatidic acid (PA or 1,2-diacyl-sn-glycerol 3-phosphate) by esterifying an acyl-group to the sn-2 position of the glycerol backbone. PA is then transferred to the inner mitochondrial membrane to continue cardiolipin synthesis. Fourth, magnesium-dependent phosphatidate cytidylyltransferase catalyzes the conversion of PA into CDP-diacylglycerol. Fifth, CDP-diacylglycerol--glycerol-3-phosphate 3-phosphatidyltransferase synthesizes phosphatidylglycerophosphate (PGP). Sixth, phosphatidylglycerophosphatase and protein-tyrosine phosphatase dephosphorylates PGP to form phosphatidylglycerol (PG). Last, cardiolipin synthase catalyzes the synthesis of cardiolipin by transferring a phosphatidyl group from a second CDP-diacylglycerol to PG. It requires a divalent metal cation cofactor.

## References
PMID 15057822, PMID 22673903, PMID 15489334, PMID 15632090